A KEGG organism pathway
Organism: Candidatus Methylacidiphilum fumarolicum (Prokaryotes > Bacteria > Verrucomicrobiota > Methylacidiphilum)
Derived from the reference map by orthology, which does not show that the pathway is active here.

Reaction sequence 1
(1) Sulfate => Adenylyl sulfate. ATP + Sulfate <=> Diphosphate + Adenylyl sulfate (R00529, EC 2.7.7.4). Catalysed by bifunctional enzyme CysN/CysC: MFUM_0525; sulfate adenylyltransferase subunit 2: cysD (MFUM_0526).
(2) Adenylyl sulfate => 3'-Phosphoadenylyl sulfate. ATP + Adenylyl sulfate <=> ADP + 3'-Phosphoadenylyl sulfate (R00509, EC 2.7.1.25). Catalysed by bifunctional enzyme CysN/CysC: MFUM_0525.
(3) 3'-Phosphoadenylyl sulfate => Sulfite. Thioredoxin + 3'-Phosphoadenylyl sulfate <=> Thioredoxin disulfide + Sulfite + Adenosine 3',5'-bisphosphate (R02021, EC 1.8.4.8). Catalysed by phosphoadenosine phosphosulfate reductase: cysH (MFUM_0527).
(4) Sulfite => Hydrogen sulfide. Hydrogen sulfide + 3 NADP+ + 3 H2O <=> Sulfite + 3 NADPH + 3 H+ (R00858, EC 1.8.1.2). Catalysed by sulfite reductase (NADPH) flavoprotein alpha-component: MFUM_0620, cysJ (MFUM_2234). Alternatively: Hydrogen sulfide + 6 Oxidized ferredoxin + 3 H2O <=> Sulfite + 6 Reduced ferredoxin + 6 H+ (R00859, EC 1.8.7.1). Catalysed by sulfite reductase (ferredoxin): cysI (MFUM_0815).

Further reactions
* Hydrogen sulfide => L-Cysteine. O-Acetyl-L-serine + Hydrogen sulfide <=> L-Cysteine + Acetate (R00897, EC 2.5.1.47). Catalysed by cysteine synthase: cysK (MFUM_2220).

The pathway described above: Sulfur cycle - Candidatus Methylacidiphilum fumarolicum
KEGG pathway mfh01320
Class: Pathway map

Modules complete in this genome
* Cysteine biosynthesis, serine => cysteine (M00021)
* Assimilatory sulfate reduction, sulfate => H2S (M00176)
